Pathway: Biosynthesis of secondary metabolites - Acetobacter pasteurianus 386B (part 2 of 2)
KEGG pathway apk01110
Organism: Acetobacter pasteurianus 386B (Prokaryotes > Bacteria > Alphaproteobacteria > Acetobacter)
The steps and any description are KEGG's general ones. This genome's genes are matched to them by orthology.

[Further reactions]
Acetyl-CoA <=> Malonyl-CoA. ATP + Acetyl-CoA + HCO3- <=> ADP + Orthophosphate + Malonyl-CoA (R00742, EC 6.4.1.2). Catalysed by acetyl-CoA carboxylase, biotin carboxylase subunit: accC (APA386B_1332), accC (APA386B_940); acetyl-CoA carboxylase carboxyl transferase subunit alpha: accA (APA386B_2295); acetyl-CoA carboxylase carboxyl transferase subunit beta: accD (APA386B_1414); acetyl-CoA carboxylase biotin carboxyl carrier protein: accB (APA386B_1331), accB (APA386B_939), APA386B_941.
Acetaldehyde <=> Acetate. Acetaldehyde + NAD+ + H2O <=> Acetate + NADH + H+ (R00710, EC 1.2.1.3). Catalysed by aldehyde dehydrogenase (NAD+): APA386B_909.
Acetate <=> Acetyl-CoA. ATP + Acetate + CoA <=> AMP + Diphosphate + Acetyl-CoA (R00235, EC 6.2.1.1). Catalysed by acetyl-CoA synthetase: acs (APA386B_1843), acsA (APA386B_2214).
Malonyl-CoA <=> Dodecanoyl-[acyl-carrier protein]. Malonyl-CoA + Acetyl-CoA <=> Dodecanoyl-[acyl-carrier protein] (R11671). Catalysed by 3-oxoacyl-[acyl-carrier protein] reductase: fabG (APA386B_1063), fabG (APA386B_1815), fabG (APA386B_2069), fabG (APA386B_2695); enoyl-[acyl-carrier protein] reductase I: fabI (APA386B_2672); [acyl-carrier-protein] S-malonyltransferase: fabD.
L-Aspartate <=> Oxaloacetate. L-Aspartate + 2-Oxoglutarate <=> Oxaloacetate + L-Glutamate (R00355, EC 2.6.1.1). Catalysed by aspartate aminotransferase: aatA.
Pyruvate <=> Phosphoenolpyruvate. ATP + Pyruvate <=> ADP + Phosphoenolpyruvate (R00200, EC 2.7.1.40). Catalysed by pyruvate kinase: pykA (APA386B_2108).
Pyruvate <=> Acetyl-CoA. Pyruvate + CoA + NAD+ <=> Acetyl-CoA + CO2 + NADH + H+ (R00209, EC 1.2.1.104). Catalysed by pyruvate dehydrogenase E1 component subunit alpha: pdhA (APA386B_2738); pyruvate dehydrogenase E1 component subunit beta: pdhB (APA386B_2737); dihydrolipoyl dehydrogenase: sucC, lpdA; pyruvate dehydrogenase E2 component (dihydrolipoyllysine-residue acetyltransferase): pdhC (APA386B_2085), pdhC (APA386B_2736).
Pyruvate <=> Acetyl-CoA. 2 Reduced ferredoxin + Acetyl-CoA + CO2 + 2 H+ <=> 2 Oxidized ferredoxin + Pyruvate + CoA (R01196, EC 1.2.7.1). Catalysed by pyruvate-ferredoxin/flavodoxin oxidoreductase: nifJ (APA386B_338).
3,4-Dihydroxy-L-phenylalanine <=> Dopamine. 3,4-Dihydroxy-L-phenylalanine <=> Dopamine + CO2 (R02080, EC 4.1.1.28). Catalysed by aromatic-L-amino-acid/L-tryptophan decarboxylase: APA386B_2630.
Dopamine <=> 3,4-Dihydroxyphenylacetaldehyde. Dopamine + H2O + Oxygen <=> 3,4-Dihydroxyphenylacetaldehyde + Ammonia + Hydrogen peroxide (R04300, EC 1.4.3.21). Catalysed by primary-amine oxidase: tynA (APA386B_241).
L-Tyrosine <=> 3-(4-Hydroxyphenyl)pyruvate. L-Tyrosine + 2-Oxoglutarate <=> 3-(4-Hydroxyphenyl)pyruvate + L-Glutamate (R00734, EC 2.6.1.1, 2.6.1.9). Catalysed by aspartate aminotransferase: aatA; histidinol-phosphate aminotransferase: hisC.
L-Tyrosine <=> Tyramine. L-Tyrosine <=> Tyramine + CO2 (R00736, EC 4.1.1.28). Catalysed by aromatic-L-amino-acid/L-tryptophan decarboxylase: APA386B_2630.
Dimethylallyl diphosphate <=> tRNA containing 6-isopentenyladenosine. Dimethylallyl diphosphate + tRNA adenine <=> Diphosphate + tRNA containing 6-isopentenyladenosine (R01122, EC 2.5.1.75). Catalysed by tRNA dimethylallyltransferase: miaA (APA386B_837).
Dimethylallyl diphosphate <=> 1-Hydroxy-2-methyl-2-butenyl 4-diphosphate. Dimethylallyl diphosphate + 2 Oxidized ferredoxin + H2O <=> 1-Hydroxy-2-methyl-2-butenyl 4-diphosphate + 2 Reduced ferredoxin + 2 H+ (R08210, EC 1.17.7.4). Catalysed by 4-hydroxy-3-methylbut-2-en-1-yl diphosphate reductase: ispH.
Menaquinone <=> Menaquinol. Menaquinone + H+ + NADH <=> Menaquinol + NAD+ (R02964, EC 1.6.5.2). Catalysed by NAD(P)H dehydrogenase (quinone): APA386B_778.
Phylloquinol <=> Phylloquinone. Phylloquinone + NADH + H+ <=> Phylloquinol + NAD+ (R03816, EC 1.6.5.2). Catalysed by NAD(P)H dehydrogenase (quinone): APA386B_778.
(S)-2-Acetolactate <=> (R)-Acetoin. (S)-2-Acetolactate <=> (R)-Acetoin + CO2 (R02948, EC 4.1.1.5). Catalysed by acetolactate decarboxylase: aldC (APA386B_1862).
2-Oxoglutarate <=> Succinyl-CoA. 2-Oxoglutarate + CoA + NAD+ <=> Succinyl-CoA + CO2 + NADH + H+ (R08549, EC 1.2.1.105). Catalysed by 2-oxoglutarate dehydrogenase E1 component: sucA (APA386B_2269); dihydrolipoyl dehydrogenase: sucC, lpdA; 2-oxoglutarate dehydrogenase E2 component (dihydrolipoamide succinyltransferase): sucB (APA386B_2270).
L-Glutamate <=> 2-Oxoglutarate. 2 L-Glutamate + NADP+ <=> L-Glutamine + 2-Oxoglutarate + NADPH + H+ (R00114, EC 1.4.1.13). Catalysed by glutamate synthase (NADPH) large chain: gltB (APA386B_893); glutamate synthase (NADPH) small chain: gltD (APA386B_894).
L-Glutamate <=> L-Glutamyl 5-phosphate. ATP + L-Glutamate <=> ADP + L-Glutamyl 5-phosphate (R00239, EC 2.7.2.11). Catalysed by glutamate 5-kinase: proB (APA386B_789).
L-Glutamate <=> N-Acetyl-L-glutamate. Acetyl-CoA + L-Glutamate <=> CoA + N-Acetyl-L-glutamate (R00259, EC 2.3.1.1). Catalysed by glutamate N-acetyltransferase / amino-acid N-acetyltransferase: argJ (APA386B_1437).
N-Acetyl-L-glutamate <=> N-Acetyl-L-glutamate 5-phosphate. ATP + N-Acetyl-L-glutamate <=> ADP + N-Acetyl-L-glutamate 5-phosphate (R02649, EC 2.7.2.8). Catalysed by acetylglutamate kinase: argB (APA386B_2170).
Uroporphyrinogen I <=> Coproporphyrinogen I. Uroporphyrinogen I <=> Coproporphyrinogen I + 4 CO2 (R04972, EC 4.1.1.37). Catalysed by uroporphyrinogen decarboxylase: hemE.
Heme <=> Heme O. Heme + H2O + trans,trans-Farnesyl diphosphate <=> Heme O + Diphosphate (R07411, EC 2.5.1.141). Catalysed by heme o synthase: ctaB (APA386B_608).
Heme O <=> Heme A. Heme O + H2O + 2 Acceptor <=> Heme A + 2 Reduced acceptor (R07412, EC 1.17.99.9). Catalysed by heme a synthase: APA386B_1565.
Heme <=> Biliverdin-IX-delta. Heme + 3 Reduced acceptor + 3 Oxygen <=> Biliverdin-IX-delta + CO + Fe2+ + 3 Acceptor + 3 H2O (R11816, EC 1.14.99.58). Catalysed by heme oxygenase (biliverdin-IX-beta and delta-forming): pigA (APA386B_225).
3-Phospho-D-glycerate <=> 3-Phospho-D-glyceroyl phosphate. ATP + 3-Phospho-D-glycerate <=> ADP + 3-Phospho-D-glyceroyl phosphate (R01512, EC 2.7.2.3). Catalysed by phosphoglycerate kinase: pgk (APA386B_1519).
3-Phospho-D-glycerate <=> 3-Phosphonooxypyruvate. 3-Phospho-D-glycerate + NAD+ <=> 3-Phosphonooxypyruvate + NADH + H+ (R01513, EC 1.1.1.95). Catalysed by D-3-phosphoglycerate dehydrogenase / 2-oxoglutarate reductase: serA (APA386B_2712).
L-Serine <=> Pyruvate. L-Serine <=> Pyruvate + Ammonia (R00220, EC 4.3.1.19). Catalysed by threonine dehydratase: APA386B_2498.
L-Serine <=> O-Phospho-L-serine. O-Phospho-L-serine + H2O <=> L-Serine + Orthophosphate (R00582, EC 3.1.3.3). Catalysed by phosphoserine phosphatase: serB (APA386B_838).
O-Phospho-L-serine <=> 3-Phosphonooxypyruvate. O-Phospho-L-serine + 2-Oxoglutarate <=> 3-Phosphonooxypyruvate + L-Glutamate (R04173, EC 2.6.1.52). Catalysed by phosphoserine aminotransferase: serC (APA386B_1505).
L-Cystathionine <=> L-Homocysteine. L-Cystathionine + H2O <=> L-Homocysteine + Ammonia + Pyruvate (R01286, EC 4.4.1.13). Catalysed by cysteine-S-conjugate beta-lyase: metC (APA386B_2714).
L-Homocysteine <=> L-Methionine. 5-Methyltetrahydrofolate + L-Homocysteine <=> Tetrahydrofolate + L-Methionine (R00946, EC 2.1.1.13). Catalysed by 5-methyltetrahydrofolate--homocysteine methyltransferase: metH (APA386B_1257).
2-(2'-Methylthio)ethylmalic acid <=> 3-(2'-Methylthio)ethylmalic acid (R08620, EC 4.2.1.170). Catalysed by 3-isopropylmalate/(R)-2-methylmalate dehydratase large subunit: leuC.
2-Oxo-5-methylthiopentanoic acid <=> Homomethionine. 2-Oxo-5-methylthiopentanoic acid + L-Amino acid <=> Homomethionine + 2-Oxo acid (R08622, EC 2.6.1.-). Catalysed by branched-chain amino acid aminotransferase: ilvE.
L-Homocysteine <=> L-Methionine. 5-Methyltetrahydropteroyltri-L-glutamate + L-Homocysteine <=> Tetrahydropteroyltri-L-glutamate + L-Methionine (R04405, EC 2.1.1.14). Catalysed by 5-methyltetrahydropteroyltriglutamate--homocysteine methyltransferase: metE (APA386B_1P50).
D-Glycerate <=> 2-Phospho-D-glycerate. D-Glycerate + ATP <=> 2-Phospho-D-glycerate + ADP (R08572, EC 2.7.1.165). Catalysed by glycerate 2-kinase: ttuD (APA386B_1572), ttuD (APA386B_2067).
2-Phospho-D-glycerate <=> Phosphoenolpyruvate. 2-Phospho-D-glycerate <=> Phosphoenolpyruvate + H2O (R00658, EC 4.2.1.11). Catalysed by enolase 1/2/3: eno (APA386B_2618).
2-Phospho-D-glycerate <=> 3-Phospho-D-glycerate (R01518, EC 5.4.2.12). Catalysed by 2,3-bisphosphoglycerate-independent phosphoglycerate mutase: gpm (APA386B_2495).
Ammonia <=> L-Glutamine. L-Glutamine + H2O <=> L-Glutamate + Ammonia (R00256, EC 3.5.1.2, 6.3.5.5). Catalysed by carbamoyl-phosphate synthase large subunit: carB; carbamoyl-phosphate synthase small subunit: carA; phosphoribosylformylglycinamidine synthase subunit PurQ / glutaminase: purQ (APA386B_2724).
L-Proline <=> (S)-1-Pyrroline-5-carboxylate. L-Proline + NAD+ <=> (S)-1-Pyrroline-5-carboxylate + NADH + H+ (R01248, EC 1.5.1.2). Catalysed by pyrroline-5-carboxylate reductase: proC (APA386B_1448).
L-Proline <=> (S)-1-Pyrroline-5-carboxylate. L-Proline + NADP+ <=> (S)-1-Pyrroline-5-carboxylate + NADPH + H+ (R01251, EC 1.5.1.2). Catalysed by pyrroline-5-carboxylate reductase: proC.
L-Proline <=> (S)-1-Pyrroline-5-carboxylate. L-Proline + Quinone <=> (S)-1-Pyrroline-5-carboxylate + Hydroquinone (R01253, EC 1.5.5.2). Catalysed by RHH-type transcriptional regulator, proline utilization regulon repressor / proline dehydrogenase / delta 1-pyrroline-5-carboxylate dehydrogenase: putA (APA386B_2210).
ATP + Glycerol <=> ADP + sn-Glycerol 3-phosphate (R00847, EC 2.7.1.30). Catalysed by glycerol kinase: glpK (APA386B_92).
Links D-Glyceraldehyde and D-Glycerate. D-Glyceraldehyde + NAD+ + H2O <=> D-Glycerate + NADH + H+ (R01752, EC 1.2.1.3). Catalysed by aldehyde dehydrogenase (NAD+): APA386B_909.
CDP-diacylglycerol <=> Phosphatidylserine. CDP-diacylglycerol + L-Serine <=> CMP + Phosphatidylserine (R01800, EC 2.7.8.8). Catalysed by CDP-diacylglycerol---serine O-phosphatidyltransferase: pssA (APA386B_2288).
Phosphatidylserine <=> Phosphatidylethanolamine. Phosphatidylserine <=> Phosphatidylethanolamine + CO2 (R02055, EC 4.1.1.65). Catalysed by phosphatidylserine decarboxylase: psd (APA386B_2289).
Phosphatidate <=> CDP-diacylglycerol. CTP + Phosphatidate <=> Diphosphate + CDP-diacylglycerol (R01799, EC 2.7.7.41). Catalysed by phosphatidate cytidylyltransferase: cdsA (APA386B_2154).
Phosphatidate <=> 1-Acyl-sn-glycerol 3-phosphate. Phosphatidate + CoA <=> 1-Acyl-sn-glycerol 3-phosphate + Acyl-CoA (R02241, EC 2.3.1.51). Catalysed by 1-acyl-sn-glycerol-3-phosphate acyltransferase: plsC (APA386B_2277).
Phosphatidylcholine <=> 1,2-Diacyl-sn-glycerol. Phosphatidylcholine + H2O <=> 1,2-Diacyl-sn-glycerol + Choline phosphate (R01312, EC 3.1.4.3). Catalysed by phospholipase C: plcN (APA386B_447).
Phosphatidylethanolamine <=> 1,2-Diacyl-sn-glycerol. Phosphatidylethanolamine + H2O <=> 1,2-Diacyl-sn-glycerol + Ethanolamine phosphate (R02052, EC 3.1.4.3). Catalysed by phospholipase C: plcN.
Phosphatidylethanolamine <=> Phosphatidyl-N-methylethanolamine. S-Adenosyl-L-methionine + Phosphatidylethanolamine <=> S-Adenosyl-L-homocysteine + Phosphatidyl-N-methylethanolamine (R02056, EC 2.1.1.17). Catalysed by phosphatidylethanolamine/phosphatidyl-N-methylethanolamine N-methyltransferase: pmtA (APA386B_612).
Phosphatidyl-N-methylethanolamine <=> Phosphatidyl-N-dimethylethanolamine. S-Adenosyl-L-methionine + Phosphatidyl-N-methylethanolamine <=> S-Adenosyl-L-homocysteine + Phosphatidyl-N-dimethylethanolamine (R03424, EC 2.1.1.71). Catalysed by phosphatidylethanolamine/phosphatidyl-N-methylethanolamine N-methyltransferase: pmtA.
Phosphatidyl-N-dimethylethanolamine <=> Phosphatidylcholine. S-Adenosyl-L-methionine + Phosphatidyl-N-dimethylethanolamine <=> S-Adenosyl-L-homocysteine + Phosphatidylcholine (R01320, EC 2.1.1.71). Catalysed by phosphatidylethanolamine/phosphatidyl-N-methylethanolamine N-methyltransferase: pmtA.
ADP <=> ATP. ATP + NDP <=> ADP + Nucleoside triphosphate (R00331, EC 2.7.4.6). Catalysed by nucleoside-diphosphate kinase: ndk (APA386B_869).
L-Glutamate 5-semialdehyde <=> L-Glutamyl 5-phosphate. L-Glutamate 5-semialdehyde + Orthophosphate + NADP+ <=> L-Glutamyl 5-phosphate + NADPH + H+ (R03313, EC 1.2.1.41). Catalysed by glutamate-5-semialdehyde dehydrogenase: proA (APA386B_1857).
N-Acetyl-L-glutamate 5-semialdehyde <=> N-Acetyl-L-glutamate 5-phosphate. N-Acetyl-L-glutamate 5-semialdehyde + Orthophosphate + NADP+ <=> N-Acetyl-L-glutamate 5-phosphate + NADPH + H+ (R03443, EC 1.2.1.38). Catalysed by N-acetyl-gamma-glutamyl-phosphate reductase: argC (APA386B_1816).
L-Ornithine <=> Putrescine. L-Ornithine <=> Putrescine + CO2 (R00670, EC 4.1.1.17). Catalysed by ornithine decarboxylase: speF (APA386B_1327).
N-Methylputrescine <=> 1-Methylpyrrolinium. N-Methylputrescine + Oxygen + H+ <=> 1-Methylpyrrolinium + Hydrogen peroxide + Ammonia (R04027, EC 1.4.3.21). Catalysed by primary-amine oxidase: tynA.
S-Adenosylmethioninamine + Putrescine <=> Spermidine. S-Adenosylmethioninamine + Putrescine <=> 5'-Methylthioadenosine + Spermidine (R01920, EC 2.5.1.16). Catalysed by spermidine synthase: spe (APA386B_1228).
sn-Glycerol 3-phosphate <=> Glycerone phosphate. sn-Glycerol 3-phosphate + NAD+ <=> Glycerone phosphate + NADH + H+ (R00842, EC 1.1.1.94). Catalysed by glycerol-3-phosphate dehydrogenase (NAD(P)+): gpsA (APA386B_1931).
sn-Glycerol 3-phosphate <=> Glycerone phosphate. sn-Glycerol 3-phosphate + NADP+ <=> Glycerone phosphate + NADPH + H+ (R00844, EC 1.1.1.94). Catalysed by glycerol-3-phosphate dehydrogenase (NAD(P)+): gpsA.
sn-Glycerol 3-phosphate <=> Glycerone phosphate. sn-Glycerol 3-phosphate + FAD <=> Glycerone phosphate + FADH2 (R00848, EC 1.1.5.3). Catalysed by glycerol-3-phosphate dehydrogenase: glpD (APA386B_94).
sn-Glycerol 3-phosphate <=> 1-Acyl-sn-glycerol 3-phosphate. Acyl phosphate + sn-Glycerol 3-phosphate <=> 1-Acyl-sn-glycerol 3-phosphate + Orthophosphate (R12241, EC 2.3.1.275). Catalysed by acyl phosphate:glycerol-3-phosphate acyltransferase: APA386B_2263.
D-Ribulose 5-phosphate <=> D-Xylulose 5-phosphate (R01529, EC 5.1.3.1). Catalysed by ribulose-phosphate 3-epimerase: rpe (APA386B_2378).
2-Polyprenyl-6-methoxyphenol <=> 2-Polyprenyl-6-methoxy-1,4-benzoquinone. 2-Polyprenyl-6-methoxyphenol + Oxygen <=> 2-Polyprenyl-6-methoxy-1,4-benzoquinone + H2O (R08773, EC 1.14.13.-). Catalysed by 2-octaprenyl-6-methoxyphenol hydroxylase: ubiH.
2-Polyprenyl-6-methoxy-1,4-benzoquinone <=> 2-Polyprenyl-3-methyl-6-methoxy-1,4-benzoquinone. 2-Polyprenyl-6-methoxy-1,4-benzoquinone + S-Adenosyl-L-methionine <=> 2-Polyprenyl-3-methyl-6-methoxy-1,4-benzoquinone + S-Adenosyl-L-homocysteine (R08774). Catalysed by demethylmenaquinone methyltransferase / 2-methoxy-6-polyprenyl-1,4-benzoquinol methylase: ubiE.
D-Fructose 1,6-bisphosphate <=> Glycerone phosphate + D-Glyceraldehyde 3-phosphate (R01068, EC 4.1.2.13). Catalysed by fructose-bisphosphate aldolase, class I: fbaB (APA386B_1752).
D-Glyceraldehyde 3-phosphate <=> Glycerone phosphate (R01015, EC 5.3.1.1). Catalysed by triosephosphate isomerase (TIM): tpiA (APA386B_2746).
D-Glyceraldehyde 3-phosphate <=> 3-Phospho-D-glyceroyl phosphate. D-Glyceraldehyde 3-phosphate + Orthophosphate + NAD+ <=> 3-Phospho-D-glyceroyl phosphate + NADH + H+ (R01061, EC 1.2.1.12). Catalysed by glyceraldehyde 3-phosphate dehydrogenase (phosphorylating): gapA (APA386B_1520).
D-Glyceraldehyde 3-phosphate + D-Fructose 6-phosphate <=> D-Erythrose 4-phosphate + D-Xylulose 5-phosphate. D-Fructose 6-phosphate + D-Glyceraldehyde 3-phosphate <=> D-Erythrose 4-phosphate + D-Xylulose 5-phosphate (R01067, EC 2.2.1.1). Catalysed by transketolase: tkt (APA386B_1152), tkt (APA386B_1521).
D-Glyceraldehyde 3-phosphate + Sedoheptulose 7-phosphate <=> D-Xylulose 5-phosphate + D-Ribose 5-phosphate. Sedoheptulose 7-phosphate + D-Glyceraldehyde 3-phosphate <=> D-Ribose 5-phosphate + D-Xylulose 5-phosphate (R01641, EC 2.2.1.1). Catalysed by transketolase: tkt.
D-Ribose 5-phosphate <=> 5-Phospho-alpha-D-ribose 1-diphosphate. ATP + D-Ribose 5-phosphate <=> AMP + 5-Phospho-alpha-D-ribose 1-diphosphate (R01049, EC 2.7.6.1). Catalysed by ribose-phosphate pyrophosphokinase: prs (APA386B_1894).
D-Ribose 5-phosphate <=> D-Ribulose 5-phosphate (R01056, EC 5.3.1.6). Catalysed by ribose 5-phosphate isomerase A: rpiA (APA386B_1157).
D-Glyceraldehyde 3-phosphate + Sedoheptulose 7-phosphate <=> D-Erythrose 4-phosphate + D-Fructose 6-phosphate. Sedoheptulose 7-phosphate + D-Glyceraldehyde 3-phosphate <=> D-Erythrose 4-phosphate + D-Fructose 6-phosphate (R08575, EC 2.2.1.2). Catalysed by transaldolase / glucose-6-phosphate isomerase: tal (APA386B_1153).
D-Fructose 6-phosphate <=> D-Fructose 1,6-bisphosphate. D-Fructose 1,6-bisphosphate + H2O <=> D-Fructose 6-phosphate + Orthophosphate (R00762, EC 3.1.3.11). Catalysed by fructose-1,6-bisphosphatase II / sedoheptulose-1,7-bisphosphatase: glpX (APA386B_993).
2-Oxoadipate <=> Glutaryl-CoA. 2-Oxoadipate + CoA + NAD+ <=> Glutaryl-CoA + CO2 + NADH + H+ (R01933, EC 1.2.1.-). Catalysed by dihydrolipoyl dehydrogenase: sucC, lpdA; 2-oxoglutarate dehydrogenase E2 component (dihydrolipoamide succinyltransferase): sucB.
Indole <=> L-Tryptophan. L-Serine + Indole <=> L-Tryptophan + H2O (R00674, EC 4.2.1.20). Catalysed by tryptophan synthase alpha chain: trpA; tryptophan synthase beta chain: trpB.
S-Adenosyl-L-methionine <=> S-Adenosylmethioninamine. S-Adenosyl-L-methionine + H+ <=> S-Adenosylmethioninamine + CO2 (R00178, EC 4.1.1.50). Catalysed by S-adenosylmethionine decarboxylase: spe (APA386B_1229).
Shikimate <=> 3-Dehydroshikimate. Shikimate + PQQ <=> 3-Dehydroshikimate + PQQH2 (R02415, EC 1.1.5.8). Catalysed by quinate dehydrogenase (quinone): gcd (APA386B_1016).
Urea <=> Urea-1-carboxylate. ATP + Urea + HCO3- <=> ADP + Orthophosphate + Urea-1-carboxylate (R00774, EC 6.3.4.6). Catalysed by urea/guanidine carboxylase: APA386B_218.
Urea-1-carboxylate <=> CO2. Urea-1-carboxylate + H2O <=> 2 CO2 + 2 Ammonia (R00005, EC 3.5.1.54). Catalysed by allophanate hydrolase: atzF (APA386B_219).
Prephenate <=> 3-(4-Hydroxyphenyl)pyruvate. Prephenate + NAD+ <=> 3-(4-Hydroxyphenyl)pyruvate + CO2 + NADH + H+ (R01728, EC 1.3.1.12). Catalysed by cyclohexadieny/prephenate dehydrogenase: tyrA.
Isocitrate <=> 2-Oxoglutarate. Isocitrate + NAD+ <=> 2-Oxoglutarate + CO2 + NADH + H+ (R00709, EC 1.1.1.41). Catalysed by isocitrate dehydrogenase (NAD+): icd1 (APA386B_2558).
Isocitrate <=> Oxalosuccinate. Isocitrate + NADP+ <=> Oxalosuccinate + NADPH + H+ (R01899, EC 1.1.1.42). Catalysed by isocitrate dehydrogenase: icd (APA386B_2121).
Oxalosuccinate <=> 2-Oxoglutarate. Oxalosuccinate <=> 2-Oxoglutarate + CO2 (R00268, EC 1.1.1.42). Catalysed by isocitrate dehydrogenase: icd.
(S)-Malate <=> Oxaloacetate. (S)-Malate + Quinone <=> Oxaloacetate + Hydroquinone (R00361, EC 1.1.5.4). Catalysed by malate dehydrogenase (quinone): mqo (APA386B_2675).
(S)-Malate <=> Fumarate. (S)-Malate <=> Fumarate + H2O (R01082, EC 4.2.1.2). Catalysed by fumarate hydratase, class I: fumA (APA386B_1305); fumarate hydratase, class II: fumC (APA386B_321).
D-Glucose 1-phosphate <=> alpha-D-Glucose 6-phosphate (R00959, EC 5.4.2.2). Catalysed by phosphoglucomutase: pgm (APA386B_513).
alpha-D-Glucose 6-phosphate <=> beta-D-Glucose 6-phosphate (R02739, EC 5.3.1.9). Catalysed by transaldolase / glucose-6-phosphate isomerase: tal.
beta-D-Glucose 6-phosphate <=> D-Glucono-1,5-lactone 6-phosphate. beta-D-Glucose 6-phosphate + NADP+ <=> D-Glucono-1,5-lactone 6-phosphate + NADPH + H+ (R02736, EC 1.1.1.363, 1.1.1.49). Catalysed by glucose-6-phosphate 1-dehydrogenase: zwf (APA386B_792).
D-Glucono-1,5-lactone 6-phosphate <=> 6-Phospho-D-gluconate. D-Glucono-1,5-lactone 6-phosphate + H2O <=> 6-Phospho-D-gluconate (R02035, EC 3.1.1.31). Catalysed by 6-phosphogluconolactonase: pgl (APA386B_1156); 6-phosphogluconolactonase: ybhE (APA386B_2647).
6-Phospho-D-gluconate <=> D-Ribulose 5-phosphate. 6-Phospho-D-gluconate + NADP+ <=> D-Ribulose 5-phosphate + CO2 + NADPH + H+ (R01528, EC 1.1.1.44). Catalysed by 6-phosphogluconate dehydrogenase: gnd (APA386B_1154).
6-Phospho-D-gluconate <=> D-Ribulose 5-phosphate. 6-Phospho-D-gluconate + NAD+ <=> D-Ribulose 5-phosphate + CO2 + NADH + H+ (R10221, EC 1.1.1.343). Catalysed by 6-phosphogluconate dehydrogenase: gnd.
beta-D-Glucose 6-phosphate <=> D-Glucono-1,5-lactone 6-phosphate. beta-D-Glucose 6-phosphate + NAD+ <=> D-Glucono-1,5-lactone 6-phosphate + NADH + H+ (R10907, EC 1.1.1.363). Catalysed by glucose-6-phosphate 1-dehydrogenase: zwf.
alpha-D-Glucose 6-phosphate <=> beta-D-Fructose 6-phosphate (R02740, EC 5.3.1.9). Catalysed by transaldolase / glucose-6-phosphate isomerase: tal.
alpha-D-Glucose 6-phosphate <=> D-Fructose 6-phosphate (R13199, EC 5.3.1.9). Catalysed by transaldolase / glucose-6-phosphate isomerase: tal.
D-Glucose 1-phosphate <=> D-Glucose 6-phosphate (R08639, EC 5.4.2.2). Catalysed by phosphoglucomutase: pgm.
D-Glucono-1,5-lactone <=> D-Gluconic acid. D-Glucono-1,5-lactone + H2O <=> D-Gluconic acid (R01519, EC 3.1.1.17). Catalysed by gluconolactonase: APA386B_2110.
D-Gluconic acid <=> 6-Phospho-D-gluconate. ATP + D-Gluconic acid <=> ADP + 6-Phospho-D-gluconate (R01737, EC 2.7.1.12). Catalysed by gluconokinase: gntK (APA386B_1158).
D-Glucose <=> D-Glucono-1,5-lactone. D-Glucose + Ubiquinone <=> D-Glucono-1,5-lactone + Ubiquinol (R06620, EC 1.1.5.2). Catalysed by quinoprotein glucose dehydrogenase: APA386B_2133, gcd (APA386B_325).
D-Glucose 6-phosphate <=> D-Fructose 6-phosphate (R00771, EC 5.3.1.9). Catalysed by transaldolase / glucose-6-phosphate isomerase: tal.
1D-myo-Inositol 3-phosphate <=> myo-Inositol. 1D-myo-Inositol 3-phosphate + H2O <=> myo-Inositol + Orthophosphate (R01187, EC 3.1.3.25). Catalysed by myo-inositol-1(or 4)-monophosphatase: suhB (APA386B_2690), suhB (APA386B_722).
alpha,alpha-Trehalose <=> D-Glucose. alpha,alpha-Trehalose + H2O <=> 2 D-Glucose (R00010, EC 3.2.1.28). Catalysed by alpha,alpha-trehalase: treA (APA386B_104).
L-Homoserine <=> O-Succinyl-L-homoserine. Succinyl-CoA + L-Homoserine <=> CoA + O-Succinyl-L-homoserine (R01777, EC 2.3.1.46). Catalysed by homoserine O-acetyltransferase/O-succinyltransferase: metX (APA386B_2138).
Succinate <=> Fumarate. Quinone + Succinate <=> Hydroquinone + Fumarate (R02164, EC 1.3.5.1). Catalysed by succinate dehydrogenase flavoprotein subunit: sdhA (APA386B_1515); succinate dehydrogenase iron-sulfur subunit: sdhB (APA386B_1516); succinate dehydrogenase cytochrome b subunit: sdhC (APA386B_1513); succinate dehydrogenase membrane anchor subunit: sdhD (APA386B_1514).
Succinate <=> Succinyl-CoA. Succinyl-CoA + Acetate <=> Acetyl-CoA + Succinate (R10343, EC 2.8.3.18). Catalysed by succinyl-CoA:acetate CoA-transferase: aarC (APA386B_2589).
L-Threonine <=> Glycine. L-Threonine <=> Glycine + Acetaldehyde (R00751, EC 4.1.2.48). Catalysed by threonine aldolase: ltaE (APA386B_1852).
L-Threonine <=> 2-Oxobutanoate. L-Threonine <=> 2-Oxobutanoate + Ammonia (R00996, EC 4.3.1.19). Catalysed by threonine dehydratase: APA386B_2498.
Penicillin <=> Penicilloic acid. Penicillin + H2O <=> Penicilloic acid (R06363, EC 3.5.2.6). Catalysed by beta-lactamase class A: bla (APA386B_1P81).
Fe-coproporphyrin III <=> Coproporphyrin III. Fe-coproporphyrin III + 2 H+ <=> Coproporphyrin III + Fe2+ (R11329, EC 4.99.1.9). Catalysed by protoporphyrin/coproporphyrin ferrochelatase: hemH.
Aminofructose 6-phosphate <=> Iminoerythrose 4-phosphate. Aminofructose 6-phosphate + D-Ribose 5-phosphate <=> Iminoerythrose 4-phosphate + Sedoheptulose 7-phosphate (R06590, EC 2.2.1.1). Catalysed by transketolase: tkt.
Cadaverine <=> 5-Aminopentanal. Cadaverine + H2O + Oxygen <=> 5-Aminopentanal + Ammonia + Hydrogen peroxide (R06740, EC 1.4.3.21). Catalysed by primary-amine oxidase: tynA.
AMP <=> ADP. ATP + AMP <=> 2 ADP (R00127, EC 2.7.4.3). Catalysed by adenylate kinase: adk (APA386B_2462).
IMP <=> 1-(5'-Phosphoribosyl)-5-formamido-4-imidazolecarboxamide. IMP + H2O <=> 1-(5'-Phosphoribosyl)-5-formamido-4-imidazolecarboxamide (R01127, EC 3.5.4.10). Catalysed by phosphoribosylaminoimidazolecarboxamide formyltransferase / IMP cyclohydrolase: purH (APA386B_1779).
IMP <=> Xanthosine 5'-phosphate. IMP + NAD+ + H2O <=> Xanthosine 5'-phosphate + NADH + H+ (R01130, EC 1.1.1.205). Catalysed by IMP dehydrogenase: guaB (APA386B_436).
Xanthosine 5'-phosphate <=> Xanthine. Xanthosine 5'-phosphate + Diphosphate <=> Xanthine + 5-Phospho-alpha-D-ribose 1-diphosphate (R02142, EC 2.4.2.22). Catalysed by xanthine phosphoribosyltransferase: gpt (APA386B_697).
L-Asparagine <=> L-Aspartate. L-Asparagine + H2O <=> L-Aspartate + Ammonia (R00485, EC 3.5.1.1). Catalysed by L-asparaginase: ansB (APA386B_481).
Sulfate <=> Adenylyl sulfate. ATP + Sulfate <=> Diphosphate + Adenylyl sulfate (R00529, EC 2.7.7.4). Catalysed by bifunctional enzyme CysN/CysC: nodQ (APA386B_2683); sulfate adenylyltransferase subunit 2: cysD (APA386B_2682).
L-Asparagine <=> L-Aspartate. ATP + L-Aspartate + L-Glutamine + H2O <=> AMP + Diphosphate + L-Asparagine + L-Glutamate (R00578, EC 6.3.5.4). Catalysed by asparagine synthase (glutamine-hydrolysing): APA386B_665.
Ethanol <=> Acetaldehyde. Ethanol + NADP+ <=> Acetaldehyde + NADPH + H+ (R00746, EC 1.1.1.2). Catalysed by alcohol dehydrogenase (NADP+): adhC (APA386B_496).
Ethanol <=> Acetaldehyde. Ethanol + NAD+ <=> Acetaldehyde + NADH + H+ (R00754, EC 1.1.1.1). Catalysed by S-(hydroxymethyl)glutathione dehydrogenase / alcohol dehydrogenase: adhC (APA386B_105), adhC (APA386B_1P92); alcohol dehydrogenase, propanol-preferring: adh (APA386B_1507), adh (APA386B_2362).
5-Phosphoribosylamine <=> 5-Phospho-alpha-D-ribose 1-diphosphate. 5-Phosphoribosylamine + Diphosphate + L-Glutamate <=> L-Glutamine + 5-Phospho-alpha-D-ribose 1-diphosphate + H2O (R01072, EC 2.4.2.14). Catalysed by amidophosphoribosyltransferase: purF (APA386B_1260).
L-Leucine <=> 4-Methyl-2-oxopentanoate. L-Leucine + 2-Oxoglutarate <=> 4-Methyl-2-oxopentanoate + L-Glutamate (R01090, EC 2.6.1.42). Catalysed by branched-chain amino acid aminotransferase: ilvE.
Apo-[acyl-carrier protein] <=> Acyl-carrier protein. CoA + Apo-[acyl-carrier protein] <=> Adenosine 3',5'-bisphosphate + Acyl-carrier protein (R01625, EC 2.7.8.7). Catalysed by holo-[acyl-carrier protein] synthase: acpS (APA386B_2147).
N-Acetylornithine <=> N-Acetyl-L-glutamate 5-semialdehyde. N-Acetylornithine + 2-Oxoglutarate <=> N-Acetyl-L-glutamate 5-semialdehyde + L-Glutamate (R02283, EC 2.6.1.11). Catalysed by acetylornithine/N-succinyldiaminopimelate aminotransferase: argD (APA386B_2235).
5-Phosphoribosylamine <=> 5'-Phosphoribosylglycinamide. ATP + 5-Phosphoribosylamine + Glycine <=> ADP + Orthophosphate + 5'-Phosphoribosylglycinamide (R04144, EC 6.3.4.13). Catalysed by phosphoribosylamine---glycine ligase: purD (APA386B_1502).
5'-Phosphoribosylglycinamide <=> 5'-Phosphoribosyl-N-formylglycinamide. 10-Formyltetrahydrofolate + 5'-Phosphoribosylglycinamide <=> Tetrahydrofolate + 5'-Phosphoribosyl-N-formylglycinamide (R04325, EC 2.1.2.2). Catalysed by phosphoribosylglycinamide formyltransferase 1: purN (APA386B_2380).
5'-Phosphoribosyl-N-formylglycinamide <=> 2-(Formamido)-N1-(5'-phosphoribosyl)acetamidine. ATP + 5'-Phosphoribosyl-N-formylglycinamide + L-Glutamine + H2O <=> ADP + Orthophosphate + 2-(Formamido)-N1-(5'-phosphoribosyl)acetamidine + L-Glutamate (R04463, EC 6.3.5.3). Catalysed by phosphoribosylformylglycinamidine synthase subunit PurS: purS (APA386B_2726); phosphoribosylformylglycinamidine synthase subunit PurQ / glutaminase: purQ; phosphoribosylformylglycinamidine synthase subunit PurL: purL (APA386B_2723).
2-(Formamido)-N1-(5'-phosphoribosyl)acetamidine <=> Aminoimidazole ribotide. ATP + 2-(Formamido)-N1-(5'-phosphoribosyl)acetamidine <=> ADP + Orthophosphate + Aminoimidazole ribotide (R04208, EC 6.3.3.1). Catalysed by phosphoribosylformylglycinamidine cyclo-ligase: purM (APA386B_2381).
Aminoimidazole ribotide <=> 5-Carboxyamino-1-(5-phospho-D-ribosyl)imidazole. ATP + Aminoimidazole ribotide + HCO3- <=> ADP + Orthophosphate + 5-Carboxyamino-1-(5-phospho-D-ribosyl)imidazole (R07404, EC 6.3.4.18). Catalysed by 5-(carboxyamino)imidazole ribonucleotide synthase: purK (APA386B_2564).
5-Carboxyamino-1-(5-phospho-D-ribosyl)imidazole <=> 1-(5-Phospho-D-ribosyl)-5-amino-4-imidazolecarboxylate (R07405, EC 5.4.99.18). Catalysed by 5-(carboxyamino)imidazole ribonucleotide mutase: purE (APA386B_2565).
1-(5-Phospho-D-ribosyl)-5-amino-4-imidazolecarboxylate <=> 1-(5'-Phosphoribosyl)-5-amino-4-(N-succinocarboxamide)-imidazole. ATP + 1-(5-Phospho-D-ribosyl)-5-amino-4-imidazolecarboxylate + L-Aspartate <=> ADP + Orthophosphate + 1-(5'-Phosphoribosyl)-5-amino-4-(N-succinocarboxamide)-imidazole (R04591, EC 6.3.2.6). Catalysed by phosphoribosylaminoimidazole-succinocarboxamide synthase: purC (APA386B_2727).
1-(5'-Phosphoribosyl)-5-amino-4-(N-succinocarboxamide)-imidazole <=> 1-(5'-Phosphoribosyl)-5-amino-4-imidazolecarboxamide. 1-(5'-Phosphoribosyl)-5-amino-4-(N-succinocarboxamide)-imidazole <=> Fumarate + 1-(5'-Phosphoribosyl)-5-amino-4-imidazolecarboxamide (R04559, EC 4.3.2.2). Catalysed by adenylosuccinate lyase: purB (APA386B_2728).
1-(5'-Phosphoribosyl)-5-amino-4-imidazolecarboxamide <=> 1-(5'-Phosphoribosyl)-5-formamido-4-imidazolecarboxamide. 10-Formyltetrahydrofolate + 1-(5'-Phosphoribosyl)-5-amino-4-imidazolecarboxamide <=> Tetrahydrofolate + 1-(5'-Phosphoribosyl)-5-formamido-4-imidazolecarboxamide (R04560, EC 2.1.2.3). Catalysed by phosphoribosylaminoimidazolecarboxamide formyltransferase / IMP cyclohydrolase: purH.
2-Octaprenyl-6-methoxy-1,4-benzoquinone <=> 2-Octaprenyl-3-methyl-6-methoxy-1,4-benzoquinone. 2-Octaprenyl-6-methoxy-1,4-benzoquinone + S-Adenosyl-L-methionine <=> 2-Octaprenyl-3-methyl-6-methoxy-1,4-benzoquinone + S-Adenosyl-L-homocysteine (R04990). Catalysed by demethylmenaquinone methyltransferase / 2-methoxy-6-polyprenyl-1,4-benzoquinol methylase: ubiE.
Ethanol <=> Acetaldehyde. Ethanol + 2 Ferricytochrome c <=> 2 Ferrocytochrome c + Acetaldehyde + 2 H+ (R05198, EC 1.1.2.8). Catalysed by alcohol dehydrogenase (cytochrome c): adhA (APA386B_1070).
2-Octaprenyl-3-methyl-5-hydroxy-6-methoxy-1,4-benzoquinone <=> Ubiquinone-8. 2-Octaprenyl-3-methyl-5-hydroxy-6-methoxy-1,4-benzoquinone + S-Adenosyl-L-methionine <=> Ubiquinone-8 + S-Adenosyl-L-homocysteine (R05614, EC 2.1.1.64). Catalysed by 2-polyprenyl-6-hydroxyphenyl methylase / 3-demethylubiquinone-9 3-methyltransferase: ubiG.
Diplopterol <=> Squalene. Squalene + H2O <=> Diplopterol (R07323, EC 4.2.1.129). Catalysed by squalene-hopene/tetraprenyl-beta-curcumene cyclase: shc (APA386B_146), shc (APA386B_1683).
Ethanol <=> Acetaldehyde. Ethanol + Ubiquinone <=> Acetaldehyde + Ubiquinol (R09479, EC 1.1.5.5). Catalysed by alcohol dehydrogenase (quinone), dehydrogenase subunit: adhA (APA386B_1575); alcohol dehydrogenase (quinone), cytochrome c subunit: adhB (APA386B_1574).
UDP-glucose <=> D-Glucose 1-phosphate. UTP + D-Glucose 1-phosphate <=> Diphosphate + UDP-glucose (R00289, EC 2.7.7.9). Catalysed by UTP--glucose-1-phosphate uridylyltransferase: galU (APA386B_2638).
D-Fructose <=> D-Fructose 6-phosphate. ATP + D-Fructose <=> ADP + D-Fructose 6-phosphate (R00760, EC 2.7.1.4). Catalysed by fructokinase: glcK (APA386B_356).
UDP-glucose <=> alpha,alpha'-Trehalose 6-phosphate. UDP-glucose + alpha-D-Glucose 6-phosphate <=> UDP + alpha,alpha'-Trehalose 6-phosphate (R02737, EC 2.4.1.15). Catalysed by trehalose 6-phosphate synthase: otsA (APA386B_1724).
alpha,alpha'-Trehalose 6-phosphate <=> alpha,alpha-Trehalose. alpha,alpha'-Trehalose 6-phosphate + H2O <=> alpha,alpha-Trehalose + Orthophosphate (R02778, EC 3.1.3.12). Catalysed by trehalose 6-phosphate phosphatase: otsB (APA386B_1723).
Prephytoene diphosphate <=> all-trans-Phytoene + Diphosphate (R07270, EC 2.5.1.32). Catalysed by 15-cis-phytoene synthase: APA386B_673.
Enzyme N6-(dihydrolipoyl)lysine + NAD+ <=> Enzyme N6-(lipoyl)lysine + NADH + H+ (R07618, EC 1.8.1.4). Catalysed by dihydrolipoyl dehydrogenase: sucC, lpdA.

[Other genes on the map]
ppdK (APA386B_814): pyruvate phosphate dikinase [K01006; EC 2.7.9.1]
pdc (APA386B_1186): pyruvate decarboxylase [K01568; EC 4.1.1.1]
plsX (APA386B_629): fatty acid/phospholipid synthesis protein PlsX [K03621; EC 2.3.1.274]

[Modules complete in this genome]
Valine/isoleucine biosynthesis, pyruvate => valine / 2-oxobutanoate => isoleucine (M00019)
Cysteine biosynthesis, serine => cysteine (M00021)
Shikimate pathway, phosphoenolpyruvate + erythrose-4P => chorismate (M00022)
Tryptophan biosynthesis, chorismate => tryptophan (M00023)
Histidine biosynthesis, PRPP => histidine (M00026)
Threonine biosynthesis, aspartate => homoserine => threonine (M00018)
Leucine biosynthesis, 2-oxoisovalerate => 2-oxoisocaproate (M00432)
dTDP-L-Rha biosynthesis, Glc-1P => dTDP-L-Rha (M00793)

[Related pathways]
Glycolysis / Gluconeogenesis; Citrate cycle (TCA cycle); Pentose phosphate pathway; Ascorbate and aldarate metabolism; Ubiquinone and other terpenoid-quinone biosynthesis; Arginine biosynthesis; Purine metabolism; Alanine, aspartate and glutamate metabolism; Glycine, serine and threonine metabolism; Monobactam biosynthesis; Cysteine and methionine metabolism; Valine, leucine and isoleucine degradation; Valine, leucine and isoleucine biosynthesis; Lysine biosynthesis; Carbapenem biosynthesis; Histidine metabolism; Tryptophan metabolism; Phenylalanine, tyrosine and tryptophan biosynthesis; Novobiocin biosynthesis; Cyanoamino acid metabolism; Starch and sucrose metabolism; Streptomycin biosynthesis; Polyketide sugar unit biosynthesis; Acarbose and validamycin biosynthesis; Glycerophospholipid metabolism; Glyoxylate and dicarboxylate metabolism; Butanoate metabolism; Riboflavin metabolism; Pantothenate and CoA biosynthesis; Porphyrin metabolism; Terpenoid backbone biosynthesis; Carotenoid biosynthesis; Sesquiterpenoid and triterpenoid biosynthesis; Biosynthesis of various plant secondary metabolites
